fatty acid beta-oxidation II (peroxisome) in Myroides injenensis M09-0166
Subsystem of 1008457.3 (emmamglass/ProbioticsAndWomensHealth), a genome-scale metabolic model of Myroides injenensis M09-0166. It holds 3 reactions and 5 genes.
The model file names no subsystems; reactions are grouped by the subsystem or pathway that their identifiers have in BiGG, VMH, KEGG or MetaCyc, so a group may be only a fragment of its pathway.
Gene identifiers with a prefix, such as eat:EAT1b_0815, appear to be sequence matches in KEGG and can belong to other species.

reaction | equation | compartment | EC | gene rule | PMID
Acyl-Coa Oxidase | O2 + Hexanoyl-CoA -> H2O2 + (2E)-Hexenoyl-CoA | cytosol | 1.3.3.6 | eat:EAT1b_0815 or sphz:E3D81_05400 or fnu:FN1424 or gaa:HX109_08920 or chy:CHY_1350 | -
Acyl-Coa Oxidase | Myristoyl-CoA + O2 -> H2O2 + (2E)-Tetradecenoyl-CoA | cytosol | 1.3.3.6 | sphz:E3D81_05400 | -
Acyl-Coa Oxidase | O2 + Palmitoyl-CoA -> H2O2 + (2E)-Hexadecenoyl-CoA | cytosol | 1.3.3.6 | sphz:E3D81_05400 | -

Genes: eat:EAT1b_0815, sphz:E3D81_05400, fnu:FN1424, gaa:HX109_08920, chy:CHY_1350